Pathway: Folate biosynthesis - Salmonella enterica subsp. enterica serovar Heidelberg B182
KEGG pathway shb00790
Organism: Salmonella enterica subsp. enterica serovar Heidelberg B182 (Prokaryotes > Bacteria > Enterobacteria > Salmonella)
Derived from the reference map by orthology, which does not show that the pathway is active here.
Class: Metabolism > Metabolism of cofactors and vitamins

Tetrahydrofolate biosynthesis, GTP => THF (module M00126, complete in this genome)
(1) GTP => Formamidopyrimidine nucleoside triphosphate. GTP + H2O <=> Formamidopyrimidine nucleoside triphosphate (R00428, EC 3.5.4.16). Catalysed by GTP cyclohydrolase IA: SU5_02785.
(2) Formamidopyrimidine nucleoside triphosphate => 2,5-Diaminopyrimidine nucleoside triphosphate. Formamidopyrimidine nucleoside triphosphate + H2O <=> 2,5-Diaminopyrimidine nucleoside triphosphate + Formate (R05046, EC 3.5.4.16). Catalysed by GTP cyclohydrolase IA: SU5_02785.
(3) 2,5-Diaminopyrimidine nucleoside triphosphate <=> 2,5-Diamino-6-(5'-triphosphoryl-3',4'-trihydroxy-2'-oxopentyl)-amino-4-oxopyrimidine (R05048, EC 3.5.4.16). Catalysed by GTP cyclohydrolase IA: SU5_02785.
(4) 2,5-Diamino-6-(5'-triphosphoryl-3',4'-trihydroxy-2'-oxopentyl)-amino-4-oxopyrimidine => 7,8-Dihydroneopterin 3'-triphosphate. 7,8-Dihydroneopterin 3'-triphosphate + H2O <=> 2,5-Diamino-6-(5'-triphosphoryl-3',4'-trihydroxy-2'-oxopentyl)-amino-4-oxopyrimidine (R04639, EC 3.5.4.16). Catalysed by GTP cyclohydrolase IA: SU5_02785.
(5) 7,8-Dihydroneopterin 3'-triphosphate => Dihydroneopterin phosphate. 7,8-Dihydroneopterin 3'-triphosphate + H2O <=> Dihydroneopterin phosphate + Diphosphate (R04638, EC 3.6.1.67). Catalysed by dihydroneopterin triphosphate diphosphatase: SU5_02511.
(6) Dihydroneopterin phosphate => 7,8-Dihydroneopterin. Reaction R04621. No gene is listed for this step.
(7) 7,8-Dihydroneopterin => 6-(Hydroxymethyl)-7,8-dihydropterin. 7,8-Dihydroneopterin <=> Glycolaldehyde + 6-(Hydroxymethyl)-7,8-dihydropterin (R03504, EC 4.1.2.25). Catalysed by 7,8-dihydroneopterin aldolase/epimerase/oxygenase: SU5_03702.
(8) 6-(Hydroxymethyl)-7,8-dihydropterin => 6-Hydroxymethyl-7,8-dihydropterin diphosphate. ATP + 6-(Hydroxymethyl)-7,8-dihydropterin <=> AMP + 6-Hydroxymethyl-7,8-dihydropterin diphosphate (R03503, EC 2.7.6.3). Catalysed by 2-amino-4-hydroxy-6-hydroxymethyldihydropteridine diphosphokinase: SU5_0832.
(9) From the product of step 7: 6-(Hydroxymethyl)-7,8-dihydropterin => Dihydropteroate. 6-(Hydroxymethyl)-7,8-dihydropterin + 4-Aminobenzoate <=> Dihydropteroate + H2O (R03066, EC 2.5.1.15). Catalysed by dihydropteroate synthase: SU5_03779.
(10) From the product of step 8: 6-Hydroxymethyl-7,8-dihydropterin diphosphate => Dihydropteroate. 6-Hydroxymethyl-7,8-dihydropterin diphosphate + 4-Aminobenzoate <=> Diphosphate + Dihydropteroate (R03067, EC 2.5.1.15). Catalysed by dihydropteroate synthase: SU5_03779.
(11) Dihydropteroate => Dihydrofolate. ATP + Dihydropteroate + L-Glutamate <=> ADP + Orthophosphate + Dihydrofolate (R02237, EC 6.3.2.12, 6.3.2.17). Catalysed by dihydrofolate synthase / folylpolyglutamate synthase: SU5_02960.
(12) Dihydrofolate <=> Tetrahydrofolate. Tetrahydrofolate + NAD+ <=> Dihydrofolate + NADH + H+ (R00936, EC 1.5.1.3). Catalysed by dihydrofolate reductase: SU5_0721. Alternatively: Tetrahydrofolate + NADP+ <=> Dihydrofolate + NADPH + H+ (R00939, EC 1.5.1.3). Catalysed by dihydrofolate reductase: SU5_0721.

PreQ1 biosynthesis, GTP => 7-Aminomethyl-7-deazaguanine (module M00988, complete in this genome)
(1) GTP => Formamidopyrimidine nucleoside triphosphate. Reaction R00428 (SU5_02785), as in step 1 of module M00126.
(2) Formamidopyrimidine nucleoside triphosphate => 2,5-Diaminopyrimidine nucleoside triphosphate. Reaction R05046 (SU5_02785), as in step 2 of module M00126.
(3) 2,5-Diaminopyrimidine nucleoside triphosphate => 2,5-Diamino-6-(5'-triphosphoryl-3',4'-trihydroxy-2'-oxopentyl)-amino-4-oxopyrimidine. Reaction R05048 (SU5_02785), as in step 3 of module M00126.
(4) 2,5-Diamino-6-(5'-triphosphoryl-3',4'-trihydroxy-2'-oxopentyl)-amino-4-oxopyrimidine => 7,8-Dihydroneopterin 3'-triphosphate. Reaction R04639 (SU5_02785), as in step 4 of module M00126.
(5) 7,8-Dihydroneopterin 3'-triphosphate => 6-Carboxy-5,6,7,8-tetrahydropterin. 7,8-Dihydroneopterin 3'-triphosphate + H2O <=> 6-Carboxy-5,6,7,8-tetrahydropterin + Acetaldehyde + Triphosphate (R09959, EC 4.1.2.50). Catalysed by 6-pyruvoyltetrahydropterin/6-carboxytetrahydropterin synthase: SU5_03430.
(6) 6-Carboxy-5,6,7,8-tetrahydropterin => 7-Carboxy-7-carbaguanine. 6-Carboxy-5,6,7,8-tetrahydropterin <=> 7-Carboxy-7-carbaguanine + Ammonia (R10002, EC 4.3.99.3). Catalysed by 7-carboxy-7-deazaguanine synthase: SU5_03432.
(7) 7-Carboxy-7-carbaguanine => 7-Cyano-7-carbaguanine. 2 ATP + Ammonia + 7-Carboxy-7-carbaguanine <=> 2 AMP + 2 Diphosphate + 7-Cyano-7-carbaguanine (R09978, EC 6.3.4.20). Catalysed by 7-cyano-7-deazaguanine synthase: SU5_01147.
(8) 7-Cyano-7-carbaguanine => 7-Aminomethyl-7-carbaguanine. 7-Aminomethyl-7-carbaguanine + 2 NADP+ <=> 7-Cyano-7-carbaguanine + 2 NADPH + 2 H+ (R07605, EC 1.7.1.13). Catalysed by 7-cyano-7-deazaguanine reductase: SU5_03457.

Molybdenum cofactor biosynthesis, GTP => molybdenum cofactor (module M00880, complete in this genome)
(1) GTP => (8S)-3',8-Cyclo-7,8-dihydroguanosine 5'-triphosphate. GTP + S-Adenosyl-L-methionine + Reduced acceptor <=> (8S)-3',8-Cyclo-7,8-dihydroguanosine 5'-triphosphate + 5'-Deoxyadenosine + L-Methionine + Acceptor (R09394, EC 4.1.99.22). Catalysed by GTP 3',8-cyclase: SU5_01473.
(2) (8S)-3',8-Cyclo-7,8-dihydroguanosine 5'-triphosphate => Precursor Z. (8S)-3',8-Cyclo-7,8-dihydroguanosine 5'-triphosphate + H2O <=> Precursor Z + Diphosphate (R11372, EC 4.6.1.17). Catalysed by cyclic pyranopterin monophosphate synthase: SU5_01475.
(3) Precursor Z => Molybdopterin. Precursor Z + 2 Thiocarboxy-[sulfur-carrier protein] <=> Molybdopterin + 2 Sulfur-carrier protein (R09395, EC 2.8.1.12). Catalysed by molybdopterin synthase catalytic subunit: SU5_01477.
(4) Molybdopterin => Adenylated molybdopterin. ATP + Molybdopterin <=> Diphosphate + Adenylated molybdopterin (R09726, EC 2.7.7.75). Catalysed by molybdopterin adenylyltransferase: SU5_01474; molybdopterin adenylyltransferase: SU5_0645.
(5) Adenylated molybdopterin => Molybdoenzyme molybdenum cofactor. Adenylated molybdopterin + Molybdate <=> Molybdoenzyme molybdenum cofactor + AMP + H2O (R09735, EC 2.10.1.1). Catalysed by molybdopterin molybdotransferase: SU5_01514.

Further reactions
GTP => 2,5-Diamino-6-(5-phospho-D-ribosylamino)pyrimidin-4(3H)-one. GTP + 4 H2O <=> Formate + 2,5-Diamino-6-(5-phospho-D-ribosylamino)pyrimidin-4(3H)-one + 2 Orthophosphate (R00425, EC 3.5.4.25). Catalysed by GTP cyclohydrolase II: SU5_02320.
7,8-Dihydroneopterin 3'-triphosphate => 6-Pyruvoyltetrahydropterin. 7,8-Dihydroneopterin 3'-triphosphate <=> 6-Pyruvoyltetrahydropterin + Triphosphate (R04286, EC 4.2.3.12). Catalysed by 6-pyruvoyltetrahydropterin/6-carboxytetrahydropterin synthase: SU5_03430.
7,8-Dihydroneopterin => 7,8-Dihydroxanthopterin. 7,8-Dihydroneopterin + Oxygen <=> 7,8-Dihydroxanthopterin + Formate + Glycolaldehyde (R11037, EC 1.13.11.81). Catalysed by 7,8-dihydroneopterin aldolase/epimerase/oxygenase: SU5_03702.
7,8-Dihydroneopterin <=> 7,8-Dihydromonapterin (R11073, EC 5.1.99.8). Catalysed by 7,8-dihydroneopterin aldolase/epimerase/oxygenase: SU5_03702.
4-(beta-D-Ribofuranosyl)aniline 5'-phosphate + 6-Hydroxymethyl-7,8-dihydropterin diphosphate => N-[(7,8-Dihydropterin-6-yl)methyl]-4-(beta-D-ribofuranosyl)aniline 5'-phosphate. 6-Hydroxymethyl-7,8-dihydropterin diphosphate + 4-(beta-D-Ribofuranosyl)aniline 5'-phosphate <=> N-[(7,8-Dihydropterin-6-yl)methyl]-4-(beta-D-ribofuranosyl)aniline 5'-phosphate + Diphosphate (R10339, EC 2.5.1.105). Catalysed by 7,8-dihydropterin-6-yl-methyl-4-(beta-D-ribofuranosyl)aminobenzene 5'-phosphate synthase: SU5_03431.
Dihydrofolate <=> Folate. Dihydrofolate + NAD+ <=> Folate + NADH + H+ (R02235, EC 1.5.1.3). Catalysed by dihydrofolate reductase: SU5_0721.
Folate => Tetrahydrofolate. Tetrahydrofolate + 2 NAD+ <=> Folate + 2 NADH + 2 H+ (R00937, EC 1.5.1.3). Catalysed by dihydrofolate reductase: SU5_0721.
Tetrahydrofolate <=> THF-L-glutamate. ATP + Tetrahydrofolate + L-Glutamate <=> ADP + Orthophosphate + THF-L-glutamate (R00942, EC 6.3.2.17). Catalysed by dihydrofolate synthase / folylpolyglutamate synthase: SU5_02960.
Folate => Tetrahydrofolate. Tetrahydrofolate + 2 NADP+ <=> Folate + 2 NADPH + 2 H+ (R00940, EC 1.5.1.3). Catalysed by dihydrofolate reductase: SU5_0721.
Dihydrofolate <=> Folate. Dihydrofolate + NADP+ <=> Folate + NADPH + H+ (R02236, EC 1.5.1.3). Catalysed by dihydrofolate reductase: SU5_0721.
7,8-Dihydrobiopterin => Tetrahydrobiopterin. Tetrahydrobiopterin + NADP+ <=> 7,8-Dihydrobiopterin + NADPH + H+ (R11765, EC 1.5.1.3). Catalysed by dihydrofolate reductase: SU5_0721.
Molybdoenzyme molybdenum cofactor => Guanylyl molybdenum cofactor. Molybdoenzyme molybdenum cofactor + GTP <=> Guanylyl molybdenum cofactor + Diphosphate (R11581, EC 2.7.7.77). Catalysed by molybdenum cofactor guanylyltransferase: SU5_097.
Chorismate => 4-Amino-4-deoxychorismate. Chorismate + L-Glutamine <=> 4-Amino-4-deoxychorismate + L-Glutamate (R01716, EC 2.6.1.85). Catalysed by para-aminobenzoate synthetase component II: SU5_03944; para-aminobenzoate synthetase component I: SU5_02427.
4-Amino-4-deoxychorismate => 4-Aminobenzoate. 4-Amino-4-deoxychorismate <=> 4-Aminobenzoate + Pyruvate (R05553, EC 4.1.3.38). Catalysed by 4-amino-4-deoxychorismate lyase: SU5_01824.
THF-polyglutamate <=> THF-polyglutamate. ATP + THF-polyglutamate(n) + L-Glutamate <=> ADP + Orthophosphate + THF-polyglutamate(n+1) (R04241, EC 6.3.2.17). Catalysed by dihydrofolate synthase / folylpolyglutamate synthase: SU5_02960.

Compounds on the reference map, across all species
GTP; Tetrahydrofolate; 5-Phospho-alpha-D-ribose 1-diphosphate; 4-Hydroxybenzoate; Chorismate; Glycolaldehyde; Dihydrobiopterin; Tetrahydrobiopterin; Dihydrofolate; Folate; 4-Aminobenzoate; Sepiapterin; Dihydropteroate; 5,6,7,8-Tetrahydromethanopterin; 6-(Hydroxymethyl)-7,8-dihydropterin; 2,5-Diamino-6-(5-phospho-D-ribosylamino)pyrimidin-4(3H)-one; Pyrimidodiazepine; 7,8-Dihydrobiopterin; THF-polyglutamate; 6-Pyruvoyltetrahydropterin; 6-Lactoyl-5,6,7,8-tetrahydropterin; 6-Hydroxymethyl-7,8-dihydropterin diphosphate; 7,8-Dihydroneopterin; 7,8-Dihydroneopterin 3'-triphosphate; Formamidopyrimidine nucleoside triphosphate; 2,5-Diaminopyrimidine nucleoside triphosphate; Molybdopterin; Dihydroneopterin phosphate; Neopterin; 7,8-Dihydromethanopterin; 2,5-Diamino-6-(5'-triphosphoryl-3',4'-trihydroxy-2'-oxopentyl)-amino-4-oxopyrimidine; Biopterin; THF-L-glutamate; 4-Amino-4-deoxychorismate; 4a-Hydroxytetrahydrobiopterin; 7-Cyano-7-carbaguanine; 7-Aminomethyl-7-carbaguanine; Molybdoenzyme molybdenum cofactor; Precursor Z; Tetrahydrosarcinapterin; Adenylated molybdopterin; Guanylyl molybdenum cofactor; 6-Carboxy-5,6,7,8-tetrahydropterin; 7-Carboxy-7-carbaguanine; L-threo-Tetrahydrobiopterin; 4-(beta-D-Ribofuranosyl)aniline 5'-phosphate; N-[(7,8-Dihydropterin-6-yl)methyl]-4-(beta-D-ribofuranosyl)aniline 5'-phosphate; 7,8-Dihydroneopterin 2'-phosphate; 7,8-Dihydroneopterin 2',3'-cyclic phosphate; 5,6,7,8-Tetrahydromonapterin; 7,8-Dihydromonapterin; 7,8-Dihydroxanthopterin; 7,8-Dihydromonapterin 3'-triphosphate; 4-(beta-D-Ribofuranosyl)phenol 5'-phosphate; (8S)-3',8-Cyclo-7,8-dihydroguanosine 5'-triphosphate; Cytidylyl molybdenum cofactor; Thio-molybdenum cofactor; 6-(1'-Hydroxy-2'-oxopropyl)-tetrahydropterin

Modules complete in this genome
Tetrahydrofolate biosynthesis, GTP => THF (M00126)
Molybdenum cofactor biosynthesis, GTP => molybdenum cofactor (M00880)
PreQ1 biosynthesis, GTP => 7-Aminomethyl-7-deazaguanine (M00988)

Related pathways
Purine metabolism; Benzoate degradation; Phenylalanine, tyrosine and tryptophan biosynthesis; One carbon pool by folate; Methane metabolism
